Path2Models BMID000000141651: beta-Alanine metabolism
Organism: Wigglesworthia glossinidia endosymbiont of Glossina morsitans morsitans (Yale colony)
1 reaction and 2 genes.
The model assigns no subsystems; reactions are grouped by the KEGG pathway of their KEGG reaction, so a group may be only a fragment of its pathway. Arrows are two-way because the pipeline did not curate directions.

1. (R)-Pantoate:beta-alanine ligase (AMP-forming) (MNXR4088_i), EC 6.3.2.1
   H(+) + diphosphate(3-) + AMP + (R)-pantothenate ⇌ beta-alanine zwitterion + ATP + (R)-pantoate  (intracellular)
   Genes: WIGMOR_0312 or MetaCyc_GJU3_313_MONOMER

Genes: WIGMOR_0312, MetaCyc_GJU3_313_MONOMER